1307.4627 (emmamglass/PATHGENN): Exchange and demand reactions
Organism: Streptococcus suis
49 reactions.

Boundary reactions, extracellular, both ways: PAN; Mn2+; Mg; Sulfate; Tetrathionate; Nicotinamide; Deoxyuridine; Inosine; L-Tryptophan; Pyridoxol; Ca2+; BIOT; Riboflavin; Folate; L-Phenylalanine; L-Proline; L-Methionine; Co2+; H2O; Fe2+; L-Leucine; Thyminose; Cl-; L-Tyrosine; L-Valine; Sulfite; Na+; Phosphate; L-Histidine; Thiamin; L-Glutamate; K+; H+; Glucose-1-phosphate; methymenaquinol 7; L-Alanine; L-Arginine; L-Asparagine; L-Aspartate; L-Cysteine; L-Glutamine; Glycine; L-Isoleucine; L-Lysine; L-Serine; L-Threonine; D-Glucose; Fe(III)dicitrate.

Boundary reactions, cytosol, leaves the system: Biomass.